One subsystem of AGORA 1.03 Streptococcus australis ATCC 700641, a genome-scale metabolic model of Streptococcus australis ATCC 700641: 11 reactions and 11 genes.

1. acyl-carrier protein synthase, EC 2.7.8.7
   apoprotein + Coenzyme A → acyl carrier protein + proton + adenosine 3,5-bismonophosphate(4-)  (cytosol)
   Genes: g.3629.peg.1186 or g.3629.peg.1309

2. Pantothenate Kinase, EC 2.7.1.33
   ATP + (R)-Pantothenate → D-4-Phosphopantothenate + ADP + proton  (cytosol)
   Genes: 888833.3.peg.388

3. Phosphopantothenate-Cysteine Ligase, EC 6.3.2, 6.3.2.5
   D-4-Phosphopantothenate + ATP + L-cysteine → N-((R)-4-Phosphopantothenoyl)-L-cysteine + AMP + proton + Diphosphate  (cytosol)
   Genes: 888833.3.peg.781

4. Phosphopantothenoylcysteine Decarboxylase, EC 4.1.1.36
   N-((R)-4-Phosphopantothenoyl)-L-cysteine + proton → carbon dioxide + Pantetheine 4-phosphate  (cytosol)
   Genes: 888833.3.peg.782

5. Phosphopantetheine Adenylyltransferase (Ec 2.7.7.3)
   ATP + proton + Pantetheine 4-phosphate → Dephospho-CoA + Diphosphate  (cytosol)
   Genes: 888833.3.peg.1200

6. Dephospho Coenzyme A Kinase, EC 2.7.1.24
   ATP + Dephospho-CoA → ADP + Coenzyme A + proton  (cytosol)
   Genes: 888833.3.peg.249

7. ATP:Pantothenate 4-Phosphotransferase
   ATP + pantetheine ⇌ ADP + proton + Pantetheine 4-phosphate  (cytosol)
   Genes: g.3629.peg.1888

8. (R)-4-Phosphopantothenate:L-Cysteine Ligase Ec:6.3.2.5
   D-4-Phosphopantothenate + CTP + L-cysteine → N-((R)-4-Phosphopantothenoyl)-L-cysteine + CMP + proton + Diphosphate  (cytosol)
   Genes: g.3629.peg.1349

9. 2 dehydropantoate formaldehyde lyase 3 methyl 2 oxobutanoate forming
   2-Dehydropantoate ⇌ 3-methyl-2-oxobutanoate + formaldehyde  (cytosol)
   Genes: g.3629.peg.436

10. 3-methyl-2-oxobutanoate hydroxymethyltransferase, EC 2.1.2.11
   3-methyl-2-oxobutanoate + Water + 5,10-Methylenetetrahydrofolate → 2-Dehydropantoate + 5,6,7,8-Tetrahydrofolate  (cytosol)
   Genes: g.3629.peg.436

11. 2 dehydropantoate 2 reductase
   2-Dehydropantoate + proton + Nicotinamide adenine dinucleotide phosphate - reduced ⇌ Nicotinamide adenine dinucleotide phosphate + (R)-Pantoate  (cytosol)
   Genes: g.3629.peg.1802

Subsystem: CoA synthesis